pentose phosphate pathway (non-oxidative branch) II in an organism or community that the file does not name
Subsystem of output_orthofinder_from_HS (PaulineGHG/aucomana), a genome-scale metabolic model of an organism or community that the file does not name. It holds 5 reactions and 7 genes.

reaction | equation | compartment | EC | gene rule | PMID
SEDOBISALDOL-RXN: fructose-bisphosphate aldolase | D-sedoheptulose 1,7-bisphosphate ⇌ glycerone phosphate + D-erythrose 4-phosphate | cytosol | - | (LF82_0623) or (LF82_0624) | -
2TRANSKETO-RXN: transketolase | D-erythrose 4-phosphate + D-xylulose 5-phosphate ⇌ β-D-fructofuranose 6-phosphate + D-glyceraldehyde 3-phosphate | cytosol | - | (LF82_586 and LF82_2271) or (LF82_2270) | -
1TRANSKETO-RXN: transketolase | D-sedoheptulose 7-phosphate + D-glyceraldehyde 3-phosphate ⇌ D-ribose 5-phosphate + D-xylulose 5-phosphate | cytosol | - | (LF82_586 and LF82_2271) or (LF82_2270) | -
RIB5PISOM-RXN: ribose 5-phosphate isomerase A | D-ribose 5-phosphate ⇌ D-ribulose 5-phosphate | cytosol | - | LF82_1922 | -
RIBULP3EPIM-RXN: ribulose-phosphate 3-epimerase | D-ribulose 5-phosphate ⇌ D-xylulose 5-phosphate | cytosol | - | LF82_1920 | -